cysteine synthesis in Arabidopsis thaliana
Subsystem of Arnold2014_WT_Cntl_Loopless_Rmin (HAHerrmann/FluxSamplingCol0Fum2), a genome-scale metabolic model of Arabidopsis thaliana. It holds 6 reactions and 13 genes.

reaction | equation | compartment | EC | gene rule | PMID
Ser O-acetyltransferase | Serine + Acetyl-Coenzyme A → O-Acetyl-L-serine + CoA | cytosol | 2.3.1.30 | 6*(SERAT2;1 [AT1G55920] or ATSERAT3;1 [AT2G17640] or SERAT2;2 [AT3G13110] or SERAT3;2 [AT4G35640] or SERAT1;1 [AT5G56760]) | - Closed in the default model.
Cys synthase | Hydrogen sulfide + O-Acetyl-L-serine → Acetate + H+, proton + Cysteine | cytosol | 2.5.1.47 | 2*(OASA1 [AT4G14880] or OASA2 [AT3G22460]) | -
Ser O-acetyltransferase | Acetyl-Coenzyme A + Serine → CoA + O-Acetyl-L-serine | chloroplast | 2.3.1.30 | 6*(SERAT2;1 [AT1G55920] or SERAT2;2 [AT3G13110]) | -
Cys synthase | Hydrogen sulfide + O-Acetyl-L-serine → Cysteine + H+, proton + Acetate | chloroplast | 2.5.1.47 | 2*(CYSC1 [AT3G61440] or CS26 [AT3G03630] or OASA1 [AT4G14880] or OASB [AT2G43750]) | -
Ser O-acetyltransferase | Serine + Acetyl-Coenzyme A → O-Acetyl-L-serine + CoA | mitochondrion | 2.3.1.30 | 6*(SERAT2;1 [AT1G55920] or SERAT2;2 [AT3G13110]) | -
Cys synthase | O-Acetyl-L-serine + Hydrogen sulfide → Acetate + H+, proton + Cysteine | mitochondrion | 2.5.1.47 | 2*(CYSC1 [AT3G61440] or CS26 [AT3G03630] or OASB [AT2G43750] or CYSD2 [AT5G28020]) | -

Genes: 6*, SERAT2;1, ATSERAT3;1, SERAT2;2, SERAT3;2, SERAT1;1, 2*, OASA1, OASA2, CYSC1, CS26, OASB, CYSD2